The Consensus Genome-Scale Metabolic Model of Yeast (hongzhonglu/digital_cell_course): Vitamin b6 metabolism
Organism: Saccharomyces cerevisiae S288C
6 reactions and 2 genes.

- H2O + oxygen + pyridoxamine 5'-phosphate -> ammonium + hydrogen peroxide + pyridoxal 5'-phosphate in the cytoplasm. pyridoxamine 5'-phosphate oxidase (EC 1.4.3.5), encoded by PDX3 [YBR035C].
- oxygen + pyridoxine 5'-phosphate -> hydrogen peroxide + pyridoxal 5'-phosphate in the cytoplasm. pyridoxine 5'-phosphate oxidase (EC 1.4.3.5), encoded by PDX3 [YBR035C]. rxnDirection curated (PR #227)
- oxygen + pyridoxine -> hydrogen peroxide + pyridoxal in the cytoplasm. pyridoxine oxidase (EC 1.4.3.5), encoded by PDX3 [YBR035C].
- ammonium + 2 H2O + 0.5 oxygen + pyridoxal -> 2 hydrogen peroxide + pyridoxamine in the cytoplasm. pyridoxal oxidase (EC 1.4.3.5), encoded by PDX3 [YBR035C].
- NADP(+) + pyridoxine <-> H+ + NADPH + pyridoxal in the cytoplasm. Pyridoxine:NADP+ 4-oxidoreductase (EC 1.1.1.65), encoded by YPR127W. added after new annotation (PR #142)
- H2O + pyridoxamine 5'-phosphate -> phosphate + pyridoxamine in the cytoplasm. pyridoxamine phosphatase, no gene assigned.